One subsystem of iTH366_modified_tewari (Nexia23/Plasmodium_abs_FBA), a genome-scale metabolic model of an organism or community that the file does not name: 4 reactions and 4 genes.

1. Serine-tRNA ligase, EC 6.1.1.11
   ATP + L-Serine => AMP + Diphosphate + L-Seryl-tRNA-Sec  (cyto)
   Genes: (PF07_0073) or (PFL0770w)

2. L-Seryl-tRNASec selenium transferase, EC 2.9.1.1
   Selenophosphate + L-Seryl-tRNA-Sec => H + Phosphate + L-Selenocysteinyl-tRNA-Sec  (cyto)
   Genes: PFL0255c

3. Serine-tRNA ligase, EC 6.1.1.11
   ATP + L-Serine + tRNA-Ser => AMP + Diphosphate + L-Seryl-tRNA-Ser  (cyto)
   Genes: (PF07_0073) or (PFL0770w)

4. selenide, water dikinase, EC 2.7.9.3
   ATP + H2O + Selenide => AMP + Phosphate + Selenophosphate  (cyto)
   Genes: PFI0505c

Genes: PF07_0073, PFL0770w, PFL0255c, PFI0505c

Subsystem: AminoAcids SelenocysteineMetabolism